A KEGG organism pathway
Organism: Cutibacterium acnes 266 (Prokaryotes > Bacteria > Actinomycetota > Cutibacterium)
Projected from a reference pathway through KEGG orthologs, so not all of it need apply to this organism.

## Reaction sequence 1
1) Oxaloacetate + Acetyl-CoA => Citrate. Citrate + CoA <=> Acetyl-CoA + H2O + Oxaloacetate (R00351, EC 2.3.3.1). Catalysed by citrate synthase: gltA1 (PAZ_c14970), gltA2 (PAZ_c23690).
2) Citrate => Isocitrate. Citrate <=> cis-Aconitate + H2O (R01325, EC 4.2.1.3). Catalysed by aconitate hydratase: acnA (PAZ_c11050). Then: Isocitrate <=> cis-Aconitate + H2O (R01900, EC 4.2.1.3). Catalysed by aconitate hydratase: acnA. Alternatively: Citrate <=> Isocitrate (R01324, EC 4.2.1.3). Catalysed by aconitate hydratase: acnA.
3) Isocitrate => 2-Oxoglutarate. Isocitrate + NADP+ <=> Oxalosuccinate + NADPH + H+ (R01899, EC 1.1.1.42). Catalysed by isocitrate dehydrogenase: icd (PAZ_c18100). Then: Oxalosuccinate <=> 2-Oxoglutarate + CO2 (R00268, EC 1.1.1.42). Catalysed by isocitrate dehydrogenase: icd. Alternatively: Isocitrate + NADP+ <=> 2-Oxoglutarate + CO2 + NADPH + H+ (R00267, EC 1.1.1.42). Catalysed by isocitrate dehydrogenase: icd.

## Reaction sequence 2
1) L-Glutamate => N-Acetyl-L-glutamate. Acetyl-CoA + L-Glutamate <=> CoA + N-Acetyl-L-glutamate (R00259, EC 2.3.1.1). Catalysed by glutamate N-acetyltransferase / amino-acid N-acetyltransferase: argJ (PAZ_c14170).
2) N-Acetyl-L-glutamate => N-Acetyl-L-glutamate 5-phosphate. ATP + N-Acetyl-L-glutamate <=> ADP + N-Acetyl-L-glutamate 5-phosphate (R02649, EC 2.7.2.8). Catalysed by acetylglutamate kinase: argB (PAZ_c14160).
3) N-Acetyl-L-glutamate 5-phosphate => N-Acetyl-L-glutamate 5-semialdehyde. N-Acetyl-L-glutamate 5-semialdehyde + Orthophosphate + NADP+ <=> N-Acetyl-L-glutamate 5-phosphate + NADPH + H+ (R03443, EC 1.2.1.38). Catalysed by N-acetyl-gamma-glutamyl-phosphate reductase: argC (PAZ_c14180).
4) N-Acetyl-L-glutamate 5-semialdehyde => N-Acetylornithine. N-Acetylornithine + 2-Oxoglutarate <=> N-Acetyl-L-glutamate 5-semialdehyde + L-Glutamate (R02283, EC 2.6.1.11). Catalysed by acetylornithine/N-succinyldiaminopimelate aminotransferase: argD (PAZ_c14150).
5) N-Acetylornithine => L-Ornithine. N-Acetylornithine + L-Glutamate <=> L-Ornithine + N-Acetyl-L-glutamate (R02282, EC 2.3.1.35). Catalysed by glutamate N-acetyltransferase / amino-acid N-acetyltransferase: argJ.

## Reaction sequence 3
1) Pyruvate + Thiamin diphosphate => 2-(alpha-Hydroxyethyl)thiamine diphosphate. Pyruvate + Thiamin diphosphate <=> 2-(alpha-Hydroxyethyl)thiamine diphosphate + CO2 (R00014, EC 1.2.4.1, 2.2.1.6). Catalysed by pyruvate dehydrogenase E1 component: aceE (PAZ_c10320); acetolactate synthase I/III small subunit: ilvH (PAZ_c14440).
2) 2-(alpha-Hydroxyethyl)thiamine diphosphate + Enzyme N6-(lipoyl)lysine <=> [Dihydrolipoyllysine-residue acetyltransferase] S-acetyldihydrolipoyllysine + Thiamin diphosphate (R03270, EC 1.2.4.1). Catalysed by pyruvate dehydrogenase E1 component: aceE.
3) [Dihydrolipoyllysine-residue acetyltransferase] S-acetyldihydrolipoyllysine => Acetyl-CoA + Enzyme N6-(dihydrolipoyl)lysine. Acetyl-CoA + Enzyme N6-(dihydrolipoyl)lysine <=> CoA + [Dihydrolipoyllysine-residue acetyltransferase] S-acetyldihydrolipoyllysine (R02569, EC 2.3.1.12). Catalysed by pyruvate dehydrogenase E2 component (dihydrolipoyllysine-residue acetyltransferase): dltA (PAZ_c07410).
- Alternative to steps 1-3: Pyruvate => Acetyl-CoA. Pyruvate + CoA + NAD+ <=> Acetyl-CoA + CO2 + NADH + H+ (R00209, EC 1.2.1.104). Catalysed by pyruvate dehydrogenase E1 component: aceE; dihydrolipoyl dehydrogenase: lpd (PAZ_c12770); pyruvate dehydrogenase E2 component (dihydrolipoyllysine-residue acetyltransferase): dltA. Alternatively: 2 Reduced ferredoxin + Acetyl-CoA + CO2 + 2 H+ <=> 2 Oxidized ferredoxin + Pyruvate + CoA (R01196, EC 1.2.7.1, 1.2.7.11). Catalysed by 2-oxoglutarate/2-oxoacid ferredoxin oxidoreductase subunit alpha: korA (PAZ_c19820); 2-oxoglutarate/2-oxoacid ferredoxin oxidoreductase subunit beta: korB (PAZ_c19830); pyruvate-ferredoxin/flavodoxin oxidoreductase: nifJ (PAZ_c01730). Alternatively: Pyruvate + CoA + Oxidized flavodoxin <=> Acetyl-CoA + CO2 + Reduced flavodoxin (R10866, EC 1.2.8.1). Catalysed by pyruvate-ferredoxin/flavodoxin oxidoreductase: nifJ.
4) Enzyme N6-(dihydrolipoyl)lysine => Enzyme N6-(lipoyl)lysine. Enzyme N6-(dihydrolipoyl)lysine + NAD+ <=> Enzyme N6-(lipoyl)lysine + NADH + H+ (R07618, EC 1.8.1.4). Catalysed by dihydrolipoyl dehydrogenase: lpd.

## Reaction sequence 4 (genes listed for only part of it)
1) Pyruvate => (S)-2-Acetolactate. (S)-2-Acetolactate + CO2 <=> 2 Pyruvate (R00226, EC 2.2.1.6). Catalysed by acetolactate synthase I/III small subunit: ilvH.
2) (S)-2-Acetolactate <=> 3-Hydroxy-3-methyl-2-oxobutanoic acid (R05071, EC 1.1.1.86). Catalysed by ketol-acid reductoisomerase: ilvC (PAZ_c14430).
3) 3-Hydroxy-3-methyl-2-oxobutanoic acid => (R)-2,3-Dihydroxy-3-methylbutanoate. (R)-2,3-Dihydroxy-3-methylbutanoate + NADP+ <=> 3-Hydroxy-3-methyl-2-oxobutanoic acid + NADPH + H+ (R04440, EC 1.1.1.86). Catalysed by ketol-acid reductoisomerase: ilvC.
- Alternative to steps 2-3: (S)-2-Acetolactate => (R)-2,3-Dihydroxy-3-methylbutanoate. (R)-2,3-Dihydroxy-3-methylbutanoate + NADP+ <=> (S)-2-Acetolactate + NADPH + H+ (R04439, EC 1.1.1.86). Catalysed by ketol-acid reductoisomerase: ilvC.
4) (R)-2,3-Dihydroxy-3-methylbutanoate => 3-Methyl-2-oxobutanoic acid. Reaction R04441. No gene is listed for this step.
5) 3-Methyl-2-oxobutanoic acid <=> L-Valine. L-Valine + 2-Oxoglutarate <=> 3-Methyl-2-oxobutanoic acid + L-Glutamate (R01214, EC 2.6.1.42). Catalysed by branched-chain amino acid aminotransferase: ilvE (PAZ_c14390).
6) New starting compound: 2-Oxobutanoate => (S)-2-Aceto-2-hydroxybutanoate. Pyruvate + 2-Oxobutanoate <=> (S)-2-Aceto-2-hydroxybutanoate + CO2 (R08648, EC 2.2.1.6). Catalysed by acetolactate synthase I/III small subunit: ilvH.
7) (S)-2-Aceto-2-hydroxybutanoate <=> (R)-3-Hydroxy-3-methyl-2-oxopentanoate (R05069, EC 1.1.1.86). Catalysed by ketol-acid reductoisomerase: ilvC.
8) (R)-3-Hydroxy-3-methyl-2-oxopentanoate => (R)-2,3-Dihydroxy-3-methylpentanoate. (R)-2,3-Dihydroxy-3-methylpentanoate + NADP+ <=> (R)-3-Hydroxy-3-methyl-2-oxopentanoate + NADPH + H+ (R05068, EC 1.1.1.86). Catalysed by ketol-acid reductoisomerase: ilvC.
9) (R)-2,3-Dihydroxy-3-methylpentanoate => (S)-3-Methyl-2-oxopentanoic acid. Reaction R05070. No gene is listed for this step.
10) (S)-3-Methyl-2-oxopentanoic acid <=> L-Isoleucine. L-Isoleucine + 2-Oxoglutarate <=> (S)-3-Methyl-2-oxopentanoic acid + L-Glutamate (R02199, EC 2.6.1.42). Catalysed by branched-chain amino acid aminotransferase: ilvE.

## Further reactions
- (R)-2-Methylmalate => 2-Methylmaleate. (R)-2-Methylmalate <=> 2-Methylmaleate + H2O (R03896, EC 4.2.1.35). Catalysed by 3-isopropylmalate/(R)-2-methylmalate dehydratase small subunit: leuD (PAZ_c14300).
- 2-Methylmaleate => D-erythro-3-Methylmalate. 2-Methylmaleate + H2O <=> D-erythro-3-Methylmalate (R03898, EC 4.2.1.35). Catalysed by 3-isopropylmalate/(R)-2-methylmalate dehydratase small subunit: leuD.
- 3-Methyl-2-oxobutanoic acid + Acetyl-CoA => alpha-Isopropylmalate. alpha-Isopropylmalate + CoA <=> Acetyl-CoA + 3-Methyl-2-oxobutanoic acid + H2O (R01213, EC 2.3.3.13). Catalysed by 2-isopropylmalate synthase: leuA (PAZ_c09760).
- alpha-Isopropylmalate => 2-Isopropylmaleate. alpha-Isopropylmalate <=> 2-Isopropylmaleate + H2O (R03968, EC 4.2.1.33). Catalysed by 3-isopropylmalate/(R)-2-methylmalate dehydratase small subunit: leuD.
- 2-Isopropylmaleate => (2R,3S)-3-Isopropylmalate. (2R,3S)-3-Isopropylmalate <=> 2-Isopropylmaleate + H2O (R04001, EC 4.2.1.33). Catalysed by 3-isopropylmalate/(R)-2-methylmalate dehydratase small subunit: leuD.
- L-Aspartate => 4-Phospho-L-aspartate. ATP + L-Aspartate <=> ADP + 4-Phospho-L-aspartate (R00480, EC 2.7.2.4). Catalysed by aspartate kinase: ask (PAZ_c22300).
- 4-Phospho-L-aspartate => L-Aspartate 4-semialdehyde. L-Aspartate 4-semialdehyde + Orthophosphate + NADP+ <=> 4-Phospho-L-aspartate + NADPH + H+ (R02291, EC 1.2.1.11). Catalysed by aspartate-semialdehyde dehydrogenase: asd (PAZ_c03370).
- 2-Oxoglutarate => Succinyl-CoA. 2 Reduced ferredoxin + Succinyl-CoA + CO2 + 2 H+ <=> 2 Oxidized ferredoxin + 2-Oxoglutarate + CoA (R01197, EC 1.2.7.11, 1.2.7.3). Catalysed by 2-oxoglutarate/2-oxoacid ferredoxin oxidoreductase subunit alpha: korA; 2-oxoglutarate/2-oxoacid ferredoxin oxidoreductase subunit beta: korB.
- 2-Oxoglutarate => Succinyl-CoA. 2-Oxoglutarate + CoA + NAD+ <=> Succinyl-CoA + CO2 + NADH + H+ (R08549, EC 1.2.1.105). Catalysed by dihydrolipoyl dehydrogenase: lpd; multifunctional 2-oxoglutarate metabolism enzyme: kgd (PAZ_c13120).
- 2-Oxoadipate => Glutaryl-CoA. 2-Oxoadipate + CoA + NAD+ <=> Glutaryl-CoA + CO2 + NADH + H+ (R01933, EC 1.2.1.-). Catalysed by dihydrolipoyl dehydrogenase: lpd.
- 2-Oxoadipate <=> L-2-Aminoadipate. L-2-Aminoadipate + 2-Oxoglutarate <=> 2-Oxoadipate + L-Glutamate (R01939, EC 2.6.1.39). Catalysed by 2-aminoadipate transaminase: PAZ_c24390.
- 3-Methyl-2-oxobutanoic acid => 2-Methylpropanoyl-CoA. 3-Methyl-2-oxobutanoic acid + CoA + NAD+ <=> 2-Methylpropanoyl-CoA + CO2 + NADH + H+ (R01210, EC 1.2.1.25). Catalysed by 2-oxoisovalerate dehydrogenase E1 component subunit alpha: pdhA (PAZ_c21650); 2-oxoisovalerate dehydrogenase E1 component subunit beta: pdhB (PAZ_c21640); dihydrolipoyl dehydrogenase: lpd; 2-oxoisovalerate dehydrogenase E2 component (dihydrolipoyl transacylase): pdhC (PAZ_c21630).
- 2-Oxobutanoate <=> (S)-2-Aminobutanoate. (S)-2-Aminobutanoate + 2-Oxoglutarate <=> 2-Oxobutanoate + L-Glutamate (R10991, EC 2.6.1.42). Catalysed by branched-chain amino acid aminotransferase: ilvE.
- (S)-3-Methyl-2-oxopentanoic acid => (S)-2-Methylbutanoyl-CoA. (S)-3-Methyl-2-oxopentanoic acid + CoA + NAD+ <=> (S)-2-Methylbutanoyl-CoA + CO2 + NADH + H+ (R03171, EC 1.2.1.25). Catalysed by 2-oxoisovalerate dehydrogenase E1 component subunit alpha: pdhA; 2-oxoisovalerate dehydrogenase E1 component subunit beta: pdhB; dihydrolipoyl dehydrogenase: lpd; 2-oxoisovalerate dehydrogenase E2 component (dihydrolipoyl transacylase): pdhC.
- alpha-Isopropylmalate => (2R,3S)-3-Isopropylmalate. (2R,3S)-3-Isopropylmalate <=> alpha-Isopropylmalate (R10170, EC 4.2.1.33). Catalysed by 3-isopropylmalate/(R)-2-methylmalate dehydratase small subunit: leuD.
- 4-Methyl-2-oxopentanoate <=> L-Leucine. L-Leucine + 2-Oxoglutarate <=> 4-Methyl-2-oxopentanoate + L-Glutamate (R01090, EC 2.6.1.42). Catalysed by branched-chain amino acid aminotransferase: ilvE.
- 4-Methyl-2-oxopentanoate => 3-Methylbutanoyl-CoA. 4-Methyl-2-oxopentanoate + CoA + NAD+ <=> 3-Methylbutanoyl-CoA + CO2 + NADH + H+ (R01651, EC 1.2.1.25). Catalysed by 2-oxoisovalerate dehydrogenase E1 component subunit alpha: pdhA; 2-oxoisovalerate dehydrogenase E1 component subunit beta: pdhB; dihydrolipoyl dehydrogenase: lpd; 2-oxoisovalerate dehydrogenase E2 component (dihydrolipoyl transacylase): pdhC.
- L-Alanine <=> Pyruvate. L-Alanine + Glyoxylate <=> Pyruvate + Glycine (R00369, EC 2.6.1.-). Catalysed by 2-aminoadipate transaminase: PAZ_c24390.
- Links 2-Oxo-5-methylthiopentanoic acid and Homomethionine. 2-Oxo-5-methylthiopentanoic acid + L-Amino acid <=> Homomethionine + 2-Oxo acid (R08622, EC 2.6.1.-). Catalysed by branched-chain amino acid aminotransferase: ilvE.
- Links 2-Oxo-6-methylthiohexanoic acid and Dihomomethionine. 2-Oxo-6-methylthiohexanoic acid + L-Amino acid <=> Dihomomethionine + 2-Oxo acid (R08626, EC 2.6.1.-). Catalysed by branched-chain amino acid aminotransferase: ilvE.

This pathway is 2-Oxocarboxylic acid metabolism - Cutibacterium acnes 266.
KEGG pathway paw01210
Class: Pathway map

## Modules complete in this genome
- Ornithine biosynthesis, glutamate => ornithine (M00028)
- Citrate cycle, first carbon oxidation, oxaloacetate => 2-oxoglutarate (M00010)
- Citrate cycle, second carbon oxidation, 2-oxoglutarate => oxaloacetate (M00011)
- Pyruvate oxidation, pyruvate => acetyl-CoA (M00307)
